EMBL GEMs Meiothermus silvanus DSM 9946: Pyrimidine metabolism
Organism: Meiothermus silvanus DSM 9946
4 reactions and 3 genes.
The model file names no subsystems; reactions are grouped by the subsystem or pathway that their identifiers have in BiGG, VMH, KEGG or MetaCyc, so a group may be only a fragment of its pathway.

- CTP + H+ + H2O => Ammonium + UTP in the cytosol. DCTP deaminase (EC 3.5.4.13), encoded by WP_013157246.1.
- Cytidine + ITP => CMP + H+ + IDP in the cytosol. ITP:cytidine 5'-phosphotransferase (EC 2.7.1.48), encoded by WP_013158614.1.
- H+ + IDP + Phosphoenolpyruvate => ITP + Pyruvate in the cytosol. Pyruvate kinase(5) (EC 2.7.1.40), encoded by WP_013156561.1.
- ITP + Uridine => H+ + IDP + UMP in the cytosol. Uridine kinase (ITP:Uridine) (EC 2.7.1.48), encoded by WP_013158614.1.

Genes: WP_013157246.1, WP_013158614.1, WP_013156561.1